AGORA2 Enterococcus faecalis EnGen0253: Glycine, serine, alanine, and threonine metabolism
Organism: Enterococcus faecalis EnGen0253
14 reactions and 18 genes.

1. aspartate kinase, irreversible (ASPKi)
   L-aspartate + ATP => 4-Phospho-L-aspartate + ADP  (cytosol)
   Genes: 1158540.3.302.peg

2. aspartate-semialdehyde dehydrogenase (ASAD), EC 1.2.1.11
   L-Aspartate 4-semialdehyde + NADP+ + phosphate <=> 4-Phospho-L-aspartate + H+ + NADPH  (cytosol)
   Genes: 1158540.3.1086_2.peg
   MetaNetX MNXR832

3. choline dehydrogenase (CHOLD), EC 1.1.1.-, 1.1.1.1
   Choline + NAD+ => betaine aldehyde + H+ + NADH  (cytosol)
   Genes: WP_002363992.1 or WP_002365378.1 or U9C_RS08315 or U9C_RS12550
   Rhea 33054; KEGG R08557; MetaNetX MNXR96697

4. L-Serine hydro-lyase (adding homocysteine) (CYSTS2)
   Hydrogen sulfide + L-serine => L-cysteine + H2O  (cytosol)
   Genes: U9C_RS05835
   MetaNetX MNXR35532

5. glycine cleavage complex (GCCb), EC 2.1.2.10
   S-Aminomethyldihydrolipoylprotein + 5,6,7,8-Tetrahydrofolate => Dihydrolipolprotein + 5,10-Methylenetetrahydrofolate + Ammonium  (cytosol)
   Genes: (U9C_RS15645 and unknown gene) or (WP_002364081.1 or U9C_RS13240)
   MetaNetX MNXR82977

6. glycine-cleavage complex (GCCc), EC 1.8.1.4
   Dihydrolipolprotein + NAD+ => H+ + Lipoylprotein + NADH  (cytosol)
   Genes: (unknown gene and U9C_RS15645) or unknown genes and U9C_RS15645)
   MetaNetX MNXR2572

7. glycine hydroxymethyltransferase (GHMT2)
   L-serine + 5,6,7,8-Tetrahydrofolate => Glycine + H2O + 5,10-Methylenetetrahydrofolate  (cytosol)
   Genes: 1158540.3.2090.peg

8. homoserine dehydrogenase (NADH) (HSDx), EC 1.1.1.3
   L-homoserine + NAD+ <=> L-Aspartate 4-semialdehyde + H+ + NADH  (cytosol)
   Genes: 1158540.3.2008.peg
   MetaNetX MNXR3044

9. homoserine dehydrogenase (NADPH) (HSDy), EC 1.1.1.3
   L-homoserine + NADP+ <=> L-Aspartate 4-semialdehyde + H+ + NADPH  (cytosol)
   Genes: 1158540.3.2008.peg
   MetaNetX MNXR3045

10. homoserine kinase (HSK), EC 2.7.1.39
   ATP + L-homoserine => ADP + H+ + O-phosphonato-L-homoserine(2-)  (cytosol)
   Genes: 1158540.3.2006_6.peg
   Rhea 13988; KEGG R01771; MetaNetX MNXR100737

11. Threonine Synthase (THRS), EC 4.2.3.1
   H2O + O-phosphonato-L-homoserine(2-) => phosphate + L-threonine  (cytosol)
   Genes: 1158540.3.2007.peg
   KEGG R01466; MetaNetX MNXR104846

12. L-Threonine Deaminase (THRD_L), EC 4.3.1.19
   L-threonine => 2-Oxobutanoate + Ammonium  (cytosol)
   Genes: 1158540.3.2119_1.peg
   KEGG R00996; MetaNetX MNXR104714

13. 3-Phospho-D-glycerateNAD+ 2-oxidoreductase (PGCDr), EC 1.1.1.95
   3-Phospho-D-glycerate + NAD+ <=> 3-phosphonatooxypyruvate(3-) + H+ + NADH  (cytosol)
   Genes: 1158540.3.2490.peg or 1158540.3.2779.peg
   MetaNetX MNXR4184

14. serine-pyruvate aminotransferase (SPTc), EC 2.6.1.51
   Pyruvate + L-serine <=> L-alanine + 3-hydroxypyruvate  (cytosol)
   Genes: U9C_RS18410 and U9C_RS18410
   KEGG R00585; MetaNetX MNXR104504

Genes: 1158540.3.1086_2.peg, 1158540.3.302.peg, WP_002363992.1, WP_002365378.1, U9C_RS08315, U9C_RS12550, U9C_RS05835, U9C_RS15645, WP_002364081.1, U9C_RS13240, 1158540.3.2090.peg, 1158540.3.2008.peg, 1158540.3.2006_6.peg, 1158540.3.2490.peg, 1158540.3.2779.peg, U9C_RS18410, 1158540.3.2119_1.peg, 1158540.3.2007.peg